One subsystem of Gut microbiome atlas model msp_0481, a genome-scale metabolic model of Ruminococcus sp. CAG:579 (metagenomic species pangenome msp_0481): 3 reactions.
The model file names no subsystems; reactions are grouped by the subsystem or pathway that their identifiers have in BiGG, VMH, KEGG or MetaCyc, so a group may be only a fragment of its pathway.

- NADH + 2 H+ + Hydroxylamine → H2O + NAD + NH3 in the cytosol. Ammonia:(acceptor) oxidoreductase (EC 1.7.1.10, 1.7.99.1), no gene assigned.
- ADP + Carbamoylphosphate → ATP + H+ + Carbamate in the cytosol. ATP:carbamate phosphotransferase (EC 2.7.2.2), no gene assigned.
- H2O + 3 NAD + NH4OH → 3 NADH + 3 H+ + Nitrite in the cytosol. ammonium-hydroxide:NADP+ oxidoreductase (EC 1.7.1.4), no gene assigned.

Subsystem: Nitrogen metabolism